MegaModel for ASV00057 from 10 GCFs (ModelSEED/ProjectNotebooks): Tyrosine, Tryptophan, and Phenylalanine Metabolism
Organism: Limosilactobacillus reuteri MM4-1A
3 reactions and 4 genes.
The model file names no subsystems; reactions are grouped by the subsystem or pathway that their identifiers have in BiGG, VMH, KEGG or MetaCyc, so a group may be only a fragment of its pathway.

1. amidase, EC 3.5.1.4
   2-Phenylacetamide + H2O => phenylacetate + Ammonium  (cytosol)
   Genes: 548485.3.peg.1669

2. Phenylalanine Transaminase, EC 2.6.1.1, 2.6.1.42, 2.6.1.5, 2.6.1.57, 2.6.1.58, 2.6.1.9
   2-Oxoglutarate + L-phenylalanine <=> keto-phenylpyruvate + L-glutamate  (cytosol)
   Genes: 548485.3.1486_18.peg or 548485.3.297_18.peg or 548485.3.356_21.peg

3. Tyrosine Transaminase, EC 2.6.1.1, 2.6.1.5, 2.6.1.57, 2.6.1.9
   2-Oxoglutarate + L-tyrosine <=> 3-(4-hydroxyphenyl)pyruvate + L-glutamate  (cytosol)
   Genes: 548485.3.1486_18.peg or 548485.3.297_18.peg or 548485.3.356_21.peg